Cardiolipin Biosynthesis CL(i-12:0/14:0/i-19:0/a-21:0) (SMP0231230)

Organism: Homo sapiens
Category: Metabolite Pathway / Metabolic

Summary:
Cardiolipin (CL) is an important component of the inner mitochondrial membrane where it constitutes about 20% of the total lipid composition. It is essential for the optimal function of numerous enzymes that are involved in mitochondrial energy metabolism (Wikipedia). Cardiolipin biosynthesis occurs mainly in the mitochondria, but there also exists an alternative synthesis route for CDP-diacylglycerol that takes place in the endoplasmic reticulum. This second route may supplement this pathway. All membrane-localized enzymes are coloured dark green in the image. First, dihydroxyacetone phosphate (or glycerone phosphate) from glycolysis is used by the cytosolic enzyme glycerol-3-phosphate dehydrogenase [NAD(+)] to synthesize sn-glycerol 3-phosphate. Second, the mitochondrial outer membrane enzyme glycerol-3-phosphate acyltransferase esterifies an acyl-group to the sn-1 position of sn-glycerol 3-phosphate to form 1-acyl-sn-glycerol 3-phosphate (lysophosphatidic acid or LPA). Third, the enzyme 1-acyl-sn-glycerol-3-phosphate acyltransferase converts LPA into phosphatidic acid (PA or 1,2-diacyl-sn-glycerol 3-phosphate) by esterifying an acyl-group to the sn-2 position of the glycerol backbone. PA is then transferred to the inner mitochondrial membrane to continue cardiolipin synthesis. Fourth, magnesium-dependent phosphatidate cytidylyltransferase catalyzes the conversion of PA into CDP-diacylglycerol. Fifth, CDP-diacylglycerol--glycerol-3-phosphate 3-phosphatidyltransferase synthesizes phosphatidylglycerophosphate (PGP). Sixth, phosphatidylglycerophosphatase and protein-tyrosine phosphatase dephosphorylates PGP to form phosphatidylglycerol (PG). Last, cardiolipin synthase catalyzes the synthesis of cardiolipin by transferring a phosphatidyl group from a second CDP-diacylglycerol to PG. It requires a divalent metal cation cofactor.

Proteins:
Glycerol-3-phosphate dehydrogenase [NAD(+)], cytoplasmic (GPD1, P21695); 1-Acyl-sn-glycerol-3-phosphate acyltransferase epsilon (AGPAT5, Q9NUQ2); Phosphatidate cytidylyltransferase 2 (CDS2, O95674); CDP-diacylglycerol--glycerol-3-phosphate 3-phosphatidyltransferase, mitochondrial (PGS1, Q32NB8); Phosphatidylglycerophosphatase and protein-tyrosine phosphatase 1 (PTPMT1, Q8WUK0); Cardiolipin synthase (CRLS1, Q9UJA2); Glycerol-3-phosphate acyltransferase

Genes in the diagram:
GPAM

Metabolites:
CDP-DG(i-19:0/a-21:0); Coenzyme A; Cytidine monophosphate; Cytidine triphosphate; Dihydroxyacetone phosphate; Glycerol 3-phosphate; Hydrogen Ion; Isododecanoyl-CoA; LysoPA(i-12:0/0:0); NAD; NADH; PG(16:0/16:0); Phosphate; Pyrophosphate; Tetradecanoyl-CoA ; Water

Reactions among these elements:
1. Dihydroxyacetone phosphate + NADH => Glycerol 3-phosphate + NAD; catalyst: Glycerol-3-phosphate dehydrogenase [NAD(+)], cytoplasmic (GPD1)
2. Isododecanoyl-CoA + Glycerol 3-phosphate => Coenzyme A + LysoPA(i-12:0/0:0); catalyst: Glycerol-3-phosphate acyltransferase (GPAM)

References:
PMID 16678169, PMID 21173190, PMID 22409430, PMID 18238778, PMID 16460752, PMID 24549054, PMID 7772607, PMID 14702039, PMID 17974005